# Cardiolipin Biosynthesis CL(i-14:0/a-17:0/a-15:0/i-13:0) (SMP0061507, PW062459)

Organism: Homo sapiens
Category: Disease

## Steps
1. NADH + Dihydroxyacetone phosphate + Hydrogen Ion => NAD + Glycerol 3-phosphate; catalysed by Glycerol-3-phosphate dehydrogenase [NAD(+)], cytoplasmic (GPD1)
2. Isotetradecanoyl-CoA + Glycerol 3-phosphate => Coenzyme A + LPA(i-14:0/0:0); catalysed by Glycerol-3-phosphate acyltransferase 1, mitochondrial (GPAM)
3. LPA(i-14:0/0:0) + Anteisoheptadecanoyl-CoA => Coenzyme A + PA(i-14:0/a-17:0); catalysed by 1-acyl-sn-glycerol-3-phosphate acyltransferase epsilon (AGPAT5)
4. PA(i-14:0/a-17:0) + Cytidine triphosphate => CDP-DG(i-14:0/a-17:0) + Pyrophosphate; catalysed by Phosphatidate cytidylyltransferase 2 (CDS2); EC 2.7.7.41
5. CDP-DG(i-14:0/a-17:0) + Glycerol 3-phosphate => Cytidine monophosphate + PGP(i-14:0/a-17:0); catalysed by CDP-diacylglycerol--glycerol-3-phosphate 3-phosphatidyltransferase, mitochondrial (PGS1); EC 2.7.8.5
6. Water + PGP(i-14:0/a-17:0) => PG(i-14:0/a-17:0) + Phosphate; catalysed by Phosphatidylglycerophosphatase and protein-tyrosine phosphatase 1 (PTPMT1)
7. PG(i-14:0/a-17:0) + CDP-DG(a-15:0/i-13:0) => CL(i-14:0/a-17:0/a-15:0/i-13:0) + Cytidine monophosphate; catalysed by Cardiolipin synthase (CRLS1)

## Linked pathways
Glycolysis via Dihydroxyacetone phosphate

## Proteins
Phosphatidate cytidylyltransferase 2 (CDS2, O95674); Cardiolipin synthase (CRLS1, Q9UJA2); CDP-diacylglycerol--glycerol-3-phosphate 3-phosphatidyltransferase, mitochondrial (PGS1, Q32NB8); Glycerol-3-phosphate acyltransferase 1, mitochondrial (GPAM, Q9HCL2); Glycerol-3-phosphate dehydrogenase [NAD(+)], cytoplasmic (GPD1, P21695); Phosphatidylglycerophosphatase and protein-tyrosine phosphatase 1 (PTPMT1, Q8WUK0); 1-acyl-sn-glycerol-3-phosphate acyltransferase epsilon (AGPAT5, Q9NUQ2)

## Metabolites
Anteisoheptadecanoyl-CoA; CDP-DG(a-15:0/i-13:0); CDP-DG(i-14:0/a-17:0); CL(i-14:0/a-17:0/a-15:0/i-13:0); Coenzyme A; Cytidine monophosphate; Cytidine triphosphate; Dihydroxyacetone phosphate; Glycerol 3-phosphate; Hydrogen Ion; Isotetradecanoyl-CoA; LPA(i-14:0/0:0); NAD; NADH; PA(i-14:0/a-17:0); PG(i-14:0/a-17:0); PGP(i-14:0/a-17:0); Phosphate; Pyrophosphate; Water

## Summary
Cardiolipin (CL) is an important component of the inner mitochondrial membrane where it constitutes about 20% of the total lipid composition. It is essential for the optimal function of numerous enzymes that are involved in mitochondrial energy metabolism. (Wikipedia) Cardiolipin biosynthesis occurs mainly in the mitochondria, but there also exists an alternative synthesis route for CDP-diacylglycerol that takes place in the endoplasmic reticulum. This second route may supplement this pathway. All membrane-localized enzymes are coloured dark green in the image. First, dihydroxyacetone phosphate (or glycerone phosphate) from glycolysis is used by the cytosolic enzyme glycerol-3-phosphate dehydrogenase [NAD(+)] to synthesize sn-glycerol 3-phosphate. Second, the mitochondrial outer membrane enzyme glycerol-3-phosphate acyltransferase esterifies an acyl-group to the sn-1 position of sn-glycerol 3-phosphate to form 1-acyl-sn-glycerol 3-phosphate (lysophosphatidic acid or LPA). Third, the enzyme 1-acyl-sn-glycerol-3-phosphate acyltransferase converts LPA into phosphatidic acid (PA or 1,2-diacyl-sn-glycerol 3-phosphate) by esterifying an acyl-group to the sn-2 position of the glycerol backbone. PA is then transferred to the inner mitochondrial membrane to continue cardiolipin synthesis. Fourth, magnesium-dependent phosphatidate cytidylyltransferase catalyzes the conversion of PA into CDP-diacylglycerol. Fifth, CDP-diacylglycerol--glycerol-3-phosphate 3-phosphatidyltransferase synthesizes phosphatidylglycerophosphate (PGP). Sixth, phosphatidylglycerophosphatase and protein-tyrosine phosphatase dephosphorylates PGP to form phosphatidylglycerol (PG). Last, cardiolipin synthase catalyzes the synthesis of cardiolipin by transferring a phosphatidyl group from a second CDP-diacylglycerol to PG. It requires a divalent metal cation cofactor. Newly synthesized cardiolipins undergo remodeling, a process carried out by the enzyme tafazzin. A mutated tafazzin gene disrupts this post-synthetic remodeling and causes Barth syndrome (BTHS), an X-linked human disease (PMID: 16973164). BTHS patients seem to lack acyl specificity and consequently, many potential cardiolipin species can exist (PMID: 16226238).

## References
PMID 16678169, PMID 21173190, PMID 22409430, PMID 18238778, PMID 16460752, PMID 24549054, PMID 7772607, PMID 14702039, PMID 17974005